One subsystem of iHN637 (SBRG/bigg_models_data), a genome-scale metabolic model of an organism or community that the file does not name: 10 reactions and 19 genes.

- Fumarate + H2O <-> L-Malate in the cytosol. fumarase (EC 4.2.1.2), encoded by CLJU_c40600 and CLJU_c40590.
- L-Malate + Nicotinamide adenine dinucleotide <-> H+ + Nicotinamide adenine dinucleotide - reduced + Oxaloacetate in the cytosol. malate dehydrogenase (EC 1.1.1.299, 1.1.1.37), encoded by CLJU_c05920.
- Acetyl-CoA + H2O + Oxaloacetate -> Citrate + Coenzyme A + H+ in the cytosol. citrate synthase (EC 2.3.3.1, 2.3.3.16, 2.3.3.3), encoded by CLJU_c06610.
- Citrate <-> Isocitrate in the cytosol. aconitase (EC 4.2.1.3), encoded by CLJU_c06620 or CLJU_c30460.
- cis-Aconitate + H2O <-> Isocitrate in the cytosol. aconitase (half-reaction B, Isocitrate hydro-lyase) (EC 4.2.1.3), encoded by CLJU_c30460 or CLJU_c06620.
- Isocitrate + Nicotinamide adenine dinucleotide <-> 2-Oxoglutarate + CO2 + Nicotinamide adenine dinucleotide - reduced in the cytosol. isocitrate dehydrogenase (NAD) (EC 1.1.1.286, 1.1.1.41), encoded by CLJU_c06630.
- Citrate <-> cis-Aconitate + H2O in the cytosol. aconitase (half-reaction A, Citrate hydro-lyase) (EC 4.2.1.3), encoded by CLJU_c06620 or CLJU_c30460.
- Citrate -> Acetate + Oxaloacetate in the cytosol. Citrate lyase (EC 4.1.3.6), encoded by (CLJU_c25340 or CLJU_c40580 or CLJU_c30490) and (CLJU_c30480 or CLJU_c25330 or CLJU_c40570) and (CLJU_c25320 or CLJU_c40560 or CLJU_c30470).
- ATP + Bicarbonate + Pyruvate -> ADP + H+ + Oxaloacetate + Phosphate in the cytosol. pyruvate carboxylase (EC 6.4.1.1), encoded by CLJU_c37390.
- Coenzyme A + ferredoxin (oxidized form 4:2) + Pyruvate <-> Acetyl-CoA + CO2 + ferredoxin (reduced form 4:2) + H+ in the cytosol. pyruvate synthase, encoded by CLJU_c09340 or CLJU_c29340.

Subsystem: TCA Cycle